One subsystem of Thermotoga_maritima_MSB8_SEED_model (Waschina/gapseqEval), a genome-scale metabolic model of Thermotoga maritima MSB8: 11 reactions and 7 genes.
The model file names no subsystems; reactions are grouped by the subsystem or pathway that their identifiers have in BiGG, VMH, KEGG or MetaCyc, so a group may be only a fragment of its pathway.

- ATP + 6-hydroxymethyl dihydropterin ⇌ AMP + H+ + 2-Amino-4-hydroxy-6-hydroxymethyl-7-8-dihydropteridinediphosphate in the cytosol_0. ATP 2 amino 4 hydroxy 6 hydroxymethyl 7 8 dihydropteridine 6 pyrophosphotransferase (EC 2.7.6.3), encoded by fig|243274.17.peg.40.
- ABEE + 2-Amino-4-hydroxy-6-hydroxymethyl-7-8-dihydropteridinediphosphate → PPi + H+ + Dihydropteroate in the cytosol_0. 2 amino 4 hydroxy 6 hydroxymethyl 7 8 dihydropteridine diphosphate 4 aminobenzoate 2 amino 4 hydroxydihydropteridine 6 methenyltransferase (EC 2.5.1.15), encoded by fig|243274.17.peg.39 or fig|243274.17.peg.342.
- ABEE + 6-hydroxymethyl dihydropterin ⇌ H2O + Dihydropteroate in the cytosol_0. 2 amino 4 hydroxy 6 hydroxymethyl 7 8 dihydropteridine 4 aminobenzoate 2 amino 4 hydroxydihydropteridine 6 methenyltransferase (EC 2.5.1.15), encoded by fig|243274.17.peg.39 or fig|243274.17.peg.342.
- ATP + L-Glutamate + Dihydropteroate → ADP + Phosphate + H+ + Dihydrofolate in the cytosol_0. 7,8-dihydropteroate:L-glutamate ligase (ADP-forming) (EC 6.3.2.12, 6.3.2.17), encoded by fig|243274.17.peg.164 and fig|243274.17.peg.164.
- L-Glutamine + Chorismate ⇌ L-Glutamate + ADC in the cytosol_0. chorismate:L-glutamine aminotransferase (EC 2.6.1.85), encoded by fig|243274.17.peg.140.
- ATP + L-Glutamate + Tetrahydrofolate → ADP + Phosphate + H+ + THF-L-glutamate in the cytosol_0. Tetrahydrofolate:L-glutamate gamma-ligase (ADP-forming) (EC 6.3.2.17), encoded by fig|243274.17.peg.164 and fig|243274.17.peg.164.
- H2O + GTP → Formamidopyrimidine nucleoside triphosphate in the cytosol_0. GTP 8 9 hydrolase (EC 3.5.4.16), encoded by fig|243274.17.peg.38.
- H2O + Formamidopyrimidine nucleoside triphosphate ⇌ Formate + H+ + 2,5-Diaminopyrimidine nucleoside triphosphate in the cytosol_0. formamidopyrimidine nucleoside triphosphate amidohydrolase (EC 3.5.4.16), encoded by fig|243274.17.peg.38.
- 2,5-Diaminopyrimidine nucleoside triphosphate ⇌ 2,5-Diamino-6-(5'-triphosphoryl-3',4'-trihydroxy-2'-oxopentyl)- amino-4-oxopyrimidine in the cytosol_0. 2 5 Diaminopyrimidine nucleoside triphosphate mutase (EC 3.5.4.16), encoded by fig|243274.17.peg.38.
- 2,5-Diamino-6-(5'-triphosphoryl-3',4'-trihydroxy-2'-oxopentyl)- amino-4-oxopyrimidine → H2O + 7,8-Dihydroneopterin 3'-triphosphate in the cytosol_0. 2 Amino 4 hydroxy 6 erythro 1 2 3 trihydroxypropyl dihydropteridine triphosphate hydrolase (EC 3.5.4.16), encoded by fig|243274.17.peg.38.
- 3 H2O + 7,8-Dihydroneopterin 3'-triphosphate → 3 Phosphate + 3 H+ + Dihydroneopterin in the cytosol_0. 2 Amino 4 hydroxy 6 erythro 1 2 3 trihydroxypropyl dihydropteridine triphosphate phosphohydrolase alkaline optimum (EC 3.1.3.1), encoded by fig|243274.17.peg.154.

Genes: fig|243274.17.peg.39, fig|243274.17.peg.342, fig|243274.17.peg.38, fig|243274.17.peg.40, fig|243274.17.peg.154, fig|243274.17.peg.140, fig|243274.17.peg.164

Subsystem: Folate biosynthesis